AGORA2 Escherichia coli W: CoA synthesis
Organism: Escherichia coli W
12 reactions and 10 genes.

1. 3-methyl-2-oxobutanoate hydroxymethyltransferase, EC 2.1.2.11
   3-methyl-2-oxobutanoate + H2O + 5,10-Methylenetetrahydrofolate → 2-Dehydropantoate + 5,6,7,8-Tetrahydrofolate  (cytosol)
   Genes: 566546.4.131.peg

2. 2-dehydropantoate 2-reductase, EC 1.1.1.169
   2-Dehydropantoate + H+ + NADPH → NADP+ + (R)-Pantoate  (cytosol)
   Genes: 566546.4.498.peg

3. pantothenate synthase, EC 6.3.2.1
   beta-alanine + ATP + (R)-Pantoate → AMP + H+ + (R)-Pantothenate + Diphosphate  (cytosol)
   Genes: 566546.4.130.peg

4. Pantothenate Kinase, EC 2.7.1.33
   ATP + (R)-Pantothenate → D-4-Phosphopantothenate + ADP + H+  (cytosol)
   Genes: 566546.4.4269_7.peg

5. Phosphopantothenate-Cysteine Ligase, EC 6.3.2.-, 6.3.2.5
   D-4-Phosphopantothenate + ATP + L-cysteine → N-((R)-4-Phosphopantothenoyl)-L-cysteine + AMP + H+ + Diphosphate  (cytosol)
   Genes: WFL_RS20035

6. Phosphopantothenoylcysteine Decarboxylase, EC 4.1.1.36
   N-((R)-4-Phosphopantothenoyl)-L-cysteine + H+ → CO2 + Pantetheine 4-phosphate  (cytosol)
   Genes: 566546.4.3876.peg

7. Phosphopantetheine Adenylyltransferase (Ec 2.7.7.3)
   ATP + H+ + Pantetheine 4-phosphate → Dephospho-CoA + Diphosphate  (cytosol)
   Genes: 566546.4.3871_15.peg

8. Dephospho Coenzyme A Kinase, EC 2.7.1.24
   ATP + Dephospho-CoA → ADP + CoA + H+  (cytosol)
   Genes: 566546.4.100_12.peg

9. ATP:Pantothenate 4-Phosphotransferase, EC 2.7.1.33
   ATP + pantetheine ⇌ ADP + H+ + Pantetheine 4-phosphate  (cytosol)
   Genes: 566546.4.4269_7.peg

10. (R)-4-Phosphopantothenate:L-Cysteine Ligase Ec:6.3.2.5
   D-4-Phosphopantothenate + CTP + L-cysteine → N-((R)-4-Phosphopantothenoyl)-L-cysteine + CMP + H+ + Diphosphate  (cytosol)
   Genes: 566546.4.3876.peg

11. acyl-carrier protein synthase, EC 2.7.8.7
   apoprotein + CoA → acyl carrier protein + H+ + adenosine 3,5-bismonophosphate(4-)  (cytosol)
   Genes: WFL_RS14330

12. [acyl-carrier-protein] phosphodiesterase, EC 3.1.4.14
   acyl carrier protein + H2O → apoprotein + H+ + Pantetheine 4-phosphate  (cytosol)
   Genes: WFL_RS02430

Genes: WFL_RS14330, WFL_RS02430, 566546.4.100_12.peg, 566546.4.498.peg, 566546.4.131.peg, 566546.4.130.peg, 566546.4.4269_7.peg, 566546.4.3876.peg, WFL_RS20035, 566546.4.3871_15.peg